EMBL GEMs Escherichia coli O104 H4 str 2011C 3493: Reactions with no subsystem
Organism: Escherichia coli O104 H4 str 2011C 3493
14 reactions and 16 genes.

- Acetaldehyde + H2O + Ferredoxin (oxidized form 4:2) => Acetate + 3 H+ + Ferredoxin (reduced form 4:2) in the cytosol. Acetaldehyde:ferredoxin oxidoreductase, encoded by YP_006779065.1.
- H+ + NADPH + Flavodoxin (oxidized) - obsolete => NADP+ + Flavodoxin (reduced) - obsolete in the cytosol. Flavodoxin reductase (NADPH) (EC 1.19.1.1, 1.19.1.), encoded by (YP_006776980.1 and YP_006777715.1) or (YP_006776980.1 and YP_006781175.1) or (YP_006777718.1 and YP_006781495.1) or (YP_006780317.1 and YP_006781495.1).
- Glutaredoxin (oxidized) + 2 Reduced glutathione => Glutaredoxin (reduced) + Oxidized glutathione in the cytosol. Glutaredoxin reductase (EC 1.8.4.2), encoded by YP_006776891.1 or YP_006779083.1 or YP_006779727.1 or YP_006780094.1.
- 2 Reduced glutathione + S-Sulfo-L-cysteine <=> L-Cysteine + Oxidized glutathione + H+ + Sulfite in the cytosol. SCYSSL, no gene assigned.
- 0.000215957 10-Formyltetrahydrofolate + 0.497466 L-Alanine + 0.000215957 S-Adenosyl-L-methionine + 0.286451 L-Arginine + 0.233442 L-Asparagine + 0.233442 L-Aspartate + 52.4155 ATP + 0.00504062 Calcium + 0.00504062 Chloride + 0.000557809 CoA + 9.68419e-05 Co2+ + 0.129292 CTP + 0.000686609 Cu2+ + 0.0886878 L-Cysteine + 0.0253397 DATP + 0.0261638 DCTP + 0.0261638 DGTP + 0.0253397 DTTP + 0.000215957 FAD + 0.00650293 Fe2+ + 0.00756142 Fe3+ + 0.254849 L-Glutamine + 0.254849 L-Glutamate + 0.59329 Glycine + 0.208303 GTP + 47.0666 H2O + 0.0917461 L-Histidine + 0.281354 L-Isoleucine + 0.189029 Potassium + 0.436303 L-Leucine + 0.332324 L-Lysine + 0.148832 L-Methionine + 0.00840103 Magnesium + 0.000215957 5,10-Methylenetetrahydrofolate + 0.000669178 Mn2+ + 9.68419e-05 Menaquinol 8 + 0.00177318 NAD+ + 0.000432883 NADP+ + 0.179414 L-Phenylalanine + 0.214074 L-Proline + 0.000215957 Pyridoxal 5'-phosphate + 0.000215957 Riboflavin + 0.208977 L-Serine + 0.004201 Sulfate + 0.000215957 5,6,7,8-Tetrahydrofolate + 0.000215957 Thiamine diphosphate + 0.245675 L-Threonine + 0.0550478 L-Tryptophan + 0.133541 L-Tyrosine + 0.0968419 Undecaprenyl-diphospho-N-acetylmuramoyl-(N-acetylglucosamine)-L-ala-D-glu-meso-2,6-diaminopimeloyl-D-ala-D-ala + 0.139553 UTP + 0.409798 L-Valine + 0.000330231 Zinc => 52.2462 ADP + 52.2462 H+ + 52.242 Phosphate + 0.749462 Diphosphate in the cytosol. Biomass reaction, no gene assigned.
- (S)-2-Acetolactate + H+ + NADPH => (R)-2,3-Dihydroxy-3-methylbutanoate + NADP+ in the cytosol. Acetohydroxy acid isomeroreductase (EC 1.1.1.86), encoded by YP_006781645.1.
- 3-Oxohexanoyl-CoA + CoA => Acetyl-CoA + Butanoyl-CoA in the cytosol. 3-ketoacyl-CoA thiolase (EC 2.3.1.9), encoded by YP_006778264.1 or YP_006781574.1.
- 3-Oxooctanoyl-CoA + CoA => Acetyl-CoA + Hexanoyl-CoA (n-C6:0CoA) in the cytosol. 3-ketoacyl-CoA thiolase (EC 2.3.1.9), encoded by YP_006778264.1 or YP_006781574.1.
- 3-Oxodecanoyl-CoA + CoA => Acetyl-CoA + Octanoyl-CoA (n-C8:0CoA) in the cytosol. 3-ketoacyl-CoA thiolase (EC 2.3.1.9), encoded by YP_006778264.1 or YP_006781574.1.
- 3-Oxododecanoyl-CoA + CoA => Acetyl-CoA + Decanoyl-CoA (n-C10:0CoA) in the cytosol. 3-ketoacyl-CoA thiolase (EC 2.3.1.9), encoded by YP_006778264.1 or YP_006781574.1.
- 3-Oxotetradecanoyl-CoA + CoA => Acetyl-CoA + Dodecanoyl-CoA (n-C12:0CoA) in the cytosol. 3-ketoacyl-CoA thiolase (EC 2.3.1.9), encoded by YP_006778264.1 or YP_006781574.1.
- 3-Oxohexadecanoyl-CoA + CoA => Acetyl-CoA + Tetradecanoyl-CoA (n-C14:0CoA) in the cytosol. 3-ketoacyl-CoA thiolase (EC 2.3.1.9), encoded by YP_006778264.1 or YP_006781574.1.
- H2O + Phosphonate => H2 + Phosphate in the periplasm. Phosphonate hydrogenase (periplasm), encoded by YP_006780588.1.
- D-Fructose => D-Glucose in the cytosol. Xylose isomerase (EC 5.3.1.5), encoded by YP_006776941.1.